1234_or_mb1_mdr_rdr_dp_mb2_lib_bz_fix (JorgeAEP/JorgeEspejel_MasterThesis): Phenylalanine, tyrosine and tryptophan biosynthesis
Organism: an organism or community that the file does not name
5 reactions and 3 genes.
The model file names no subsystems; reactions are grouped by the subsystem or pathway that their identifiers have in BiGG, VMH, KEGG or MetaCyc, so a group may be only a fragment of its pathway.

1. Anthranilate synthase 2, EC 4.1.3.27
   Chorismate + Ammonium => Anthranilate + H2O + H+ + Pyruvate  (cytosol)

2. L-Arogenate hydro-lyase, EC 4.2.1.51, 4.2.1.91
   L-Arogenate => CO2 + H2O + L-Phenylalanine  (cytosol)
   Genes: ECPGAH_01510

3. Phenylalanine racemase
   L-Phenylalanine <=> D-phenylalanine  (cytosol)

4. C4HP
   3-(4-Hydroxyphenyl)pyruvate + H+ <=> 4-Hydroxyphenylacetaldehyde + CO2  (cytosol)
   Genes: ECPGAH_03080

5. Quinate dehydrogenase  NADP
   NADP+ + Quinate <=> 3-Dehydroquinate + H+ + NADPH  (cytosol)
   Genes: ECPGAH_03535